One subsystem of Path2Models BMID000000142756, a genome-scale metabolic model of Streptococcus suis D9: 15 reactions and 13 genes.
The model assigns no subsystems; reactions are grouped by the KEGG pathway of their KEGG reaction, so a group may be only a fragment of its pathway. Arrows are two-way because the pipeline did not curate directions.

- ATP + L-aspartate(1-) <-> 4-phosphonato-L-aspartic acid(2-) + ADP in the intracellular. ATP:L-aspartate 4-phosphotransferase (EC 2.7.2.4), encoded by SSUD9_1817.
- H(+) + 4-phosphonato-L-aspartic acid(2-) + NADPH <-> L-aspartate 4-semialdehyde + NADP(+) + phosphate in the intracellular. L-Aspartate-4-semialdehyde:NADP+ oxidoreductase (phosphorylating) (EC 1.2.1.11), encoded by SSUD9_0885.
- H(+) + NADH(2-) + L-aspartate 4-semialdehyde <-> L-homoserine zwitterion + NAD(+) in the intracellular. L-Homoserine:NAD+ oxidoreductase (EC 1.1.1.3), encoded by SSUD9_0950.
- H(+) + L-aspartate 4-semialdehyde + NADPH <-> L-homoserine zwitterion + NADP(+) in the intracellular. L-homoserine:NADP+ oxidoreductase (EC 1.1.1.3), encoded by SSUD9_0950.
- H(+) + NADPH + (S)-2,3-dihydrodipicolinate <-> (S)-2,3,4,5-tetrahydrodipicolinate(2-) + NADP(+) in the intracellular. 2,3,4,5-Tetrahydrodipicolinate:NADP+ oxidoreductase (EC 1.3.1.26), encoded by SSUD9_0976.
- H(+) + NADH(2-) + (S)-2,3-dihydrodipicolinate <-> (S)-2,3,4,5-tetrahydrodipicolinate(2-) + NAD(+) in the intracellular. 2,3,4,5-Tetrahydrodipicolinate:NAD+ oxidoreductase (EC 1.3.1.26), encoded by SSUD9_0976.
- H2O + (S)-2,3,4,5-tetrahydrodipicolinate(2-) + succinyl-CoA(5-) <-> CoA + L-2-succinylamino-6-oxoheptanedioate(3-) in the intracellular. Succinyl-CoA:2,3,4,5-tetrahydropyridine-2,6-dicarboxylate N-succinyltransferase (EC 2.3.1.117), encoded by SSUD9_2066.
- pyruvate + L-aspartate 4-semialdehyde <-> H(+) + H2O + (4S)-4-hydroxy-2,3,4,5-tetrahydro-(2S)-dipicolinate in the intracellular. L-aspartate-4-semialdehyde hydro-lyase [adding pyruvate and cyclizing; (2S,4S)-4-hydroxy-2,3,4,5-tetrahydrodipicolinate-forming] (EC 4.3.3.-, 4.3.3.7), encoded by SSUD9_0886.
- H(+) + UDP-N-acetylmuramoyl-L-alanyl-D-glutamyl-6-carboxy-L-lysyl-D-alanyl-D-alanine + ADP + phosphate <-> UDP-N-acetylmuramoyl-L-alanyl-D-gamma-glutamyl-meso-2,6-diaminoheptanedioate(4-) + ATP + D-alanyl-D-alanine in the intracellular. UDP-N-acetylmuramoyl-L-alanyl-D-glutamyl-meso-2,6-diaminoheptanedioate:D-alanyl-D-alanine ligase(ADP-forming) (EC 6.3.2.10, 6.3.2.15), encoded by SSUD9_0642.
- H(+) + UDP-N-acetylmuramoyl-L-alanyl-D-gamma-glutamyl-meso-2,6-diaminoheptanedioate(4-) + ADP + phosphate <-> ATP + meso-2,6-diaminopimelic acid dizwitterion + UDP-N-acetylmuramoyl-L-alanyl-D-glutamate(4-) in the intracellular. UDP-N-acetylmuramoyl-L-alanyl-D-glutamate:(L)-meso-2,6-diaminoheptanedioate gamma-ligase (ADP-forming) (EC 6.3.2.13), encoded by SSUD9_1484.
- H(+) + meso-2,6-diaminopimelic acid dizwitterion <-> CO(2) + L-lysinium(1+) in the intracellular. meso-2,6-diaminoheptanedioate carboxy-lyase (L-lysine-forming) (EC 4.1.1.20), encoded by SSUD9_1717.
- (S)-2-acetamido-6-oxopimelate(2-) + L-glutamate <-> N-acetyl-LL-2,6-diaminopimelate(1-) + 2-oxoglutarate in the intracellular. R04467 (EC 2.6.1.-), encoded by SSUD9_0024.
- acetate + (2S,6S)-2,6-diaminopimelic acid dizwitterion <-> N-acetyl-LL-2,6-diaminopimelate(1-) + H2O in the intracellular. N6-Acetyl-LL-2,6-diaminoheptanedioate amidohydrolase (EC 3.5.1.47), encoded by SSUD9_2065.
- succinate(2-) + (2S,6S)-2,6-diaminopimelic acid dizwitterion <-> N-(3-carboxylatopropionyl)-LL-2,6-diaminopimelate(2-) + H2O in the intracellular. N-Succinyl-LL-2,6-diaminoheptanedioate amidohydrolase (EC 3.5.1.18), encoded by SSUD9_1778.
- H2O + but-1-ene-1,2,4-tricarboxylate <-> (2R)-homocitrate in the intracellular. 2-Hydroxybutane-1,2,4-tricarboxylate hydro-lyase (EC 4.2.1.114, 4.2.1.36, 4.2.1.79), encoded by SSUD9_1363.

Subsystem: Lysine biosynthesis